GALACTOSE METABOLISM in an organism or community that the file does not name
Subsystem of R_reduced_model_CF_ZeLa_P4_Bio145 (LewisLabUCSD/iCHO3K), a genome-scale metabolic model of an organism or community that the file does not name. It holds 16 reactions and 23 genes.

1. GapFill-R01100
   h2o + lactose ⇌ d-glucose + d-galactose  (cytosol)
   Genes: Lct

2. galactokinase
   atp c10h12n5o13p3 + d-galactose → proton + adp c10h12n5o10p2 + alpha-d-galactose 1-phosphate  (cytosol)
   Genes: Galk1 or Galk2

3. BiGGRxn67
   h2o + udpgalactose ⇌ 2 proton + ump c9h11n2o9p + alpha-d-galactose 1-phosphate  (cytosol)
   Genes: Nudt14

4. BiGGRxn35, EC 2.7.7.10, 2.7.7.64
   proton + Uridine 5'-triphosphate + alpha-d-galactose 1-phosphate ⇌ diphosphate + udpgalactose  (cytosol)
   Genes: Galt

5. UDPglucose 4-epimerase, EC 5.1.3.2
   udpglucose ⇌ udpgalactose  (cytosol)
   Genes: Gale or LOC100759306

6. UDPglucose--hexose-1-phosphate uridylyltransferase, EC 2.7.7.12
   udpglucose + alpha-d-galactose 1-phosphate ⇌ d-glucose 1-phosphate + udpgalactose  (cytosol)
   Genes: Galt

7. UTP-glucose-1-phosphate uridylyltransferase
   proton + Uridine 5'-triphosphate + d-glucose 1-phosphate ⇌ diphosphate + udpglucose  (cytosol)
   Genes: Ugp2

8. D-Galactose:NADP+ 1-oxidoreductase, EC 1.1.1.21
   proton + nicotinamide adenine dinucleotide phosphate - reduced + d-galactose ⇌ nicotinamide adenine dinucleotide phosphate + galactitol  (cytosol)
   Genes: Akr1b1 or Akr1b8 or Akr1a1

9. Ketohexokinase
   atp c10h12n5o13p3 + d-tagatose → proton + adp c10h12n5o10p2 + d-tagatofuranose 6-phosphate(2-)  (cytosol)
   Genes: Khk

10. Fructose-Bisphosphate Aldolase
   d-tagatofuranose 6-phosphate(2-) ⇌ dihydroxyacetone phosphate + d-glyceraldehyde  (cytosol)
   Genes: Aldoc or Aldob or Aldoa

11. D-Tagatose 1-Phosphate D-Glyceraldehyde-3-Phosphate-Lyase
   d-tagatose 1-phosphate ⇌ dihydroxyacetone phosphate + d-glyceraldehyde  (cytosol)
   Genes: Aldob

12. ketohexokinase (D-tagatose)
   atp c10h12n5o13p3 + d-tagatose → proton + adp c10h12n5o10p2 + d-tagatose 1-phosphate  (cytosol)
   Genes: Khk

13. b-galactosidase, extracellular, EC 3.2.1.108, 3.2.1.23
   h2o + lactose c12h22o11 → d-galactose + d-glucose  (extracellular space)
   Genes: Lct or Glb1

14. b-galactosidase,lysosomal, EC 3.2.1.108, 3.2.1.23
   h2o + lactose → d-galactose + d-glucose  (lysosome)
   Genes: (Ctsa and Glb1 and Galns and Neu1) or (Ctsa and Glb1)

15. sucrose hydrolyzing enxyme, extracellular, EC 2.4.1.10, 2.4.1.4, 2.4.1.9
   h2o + sucrose c12h22o11 → d-fructose + d-glucose  (extracellular space)
   Genes: Si

16. UDPgalactose:D-glucose 4-beta-D-galactosyltransferase, Golgi apparatus, EC 2.4.1.22
   udpgalactose + d-glucose → proton + udp c9h11n2o12p2 + lactose c12h22o11  (Golgi apparatus)
   Genes: (B4galt1 and Lalba) or (B4galt2 and Lalba)